Cardiolipin Biosynthesis CL(i-12:0/i-22:0/i-20:0/i-19:0) (SMP0054557, PW055465)

Organism: Homo sapiens
Category: Disease

Steps:
1. NADH + Dihydroxyacetone phosphate + Hydrogen Ion => NAD + Glycerol 3-phosphate; catalysed by Glycerol-3-phosphate dehydrogenase [NAD(+)], cytoplasmic (GPD1)
2. Isododecanoyl-CoA + Glycerol 3-phosphate => Coenzyme A + LPA(i-12:0/0:0); catalysed by Glycerol-3-phosphate acyltransferase 1, mitochondrial (GPAM)
3. LPA(i-12:0/0:0) + Isodocosanoyl-CoA => Coenzyme A + PA(i-12:0/i-22:0); catalysed by 1-acyl-sn-glycerol-3-phosphate acyltransferase epsilon (AGPAT5)
4. PA(i-12:0/i-22:0) + Cytidine triphosphate => CDP-DG(i-12:0/i-22:0) + Pyrophosphate; catalysed by Phosphatidate cytidylyltransferase 2 (CDS2); EC 2.7.7.41
5. CDP-DG(i-12:0/i-22:0) + Glycerol 3-phosphate => Cytidine monophosphate + PGP(i-12:0/i-22:0); catalysed by CDP-diacylglycerol--glycerol-3-phosphate 3-phosphatidyltransferase, mitochondrial (PGS1); EC 2.7.8.5
6. Water + PGP(i-12:0/i-22:0) => PG(i-12:0/i-22:0) + Phosphate; catalysed by Phosphatidylglycerophosphatase and protein-tyrosine phosphatase 1 (PTPMT1)
7. PG(i-12:0/i-22:0) + CDP-DG(i-20:0/i-19:0) => Cytidine monophosphate + CL(i-12:0/i-22:0/i-20:0/i-19:0); catalysed by Cardiolipin synthase (CRLS1)

Linked pathways:
Glycolysis via Dihydroxyacetone phosphate

Proteins:
Phosphatidate cytidylyltransferase 2 (CDS2, O95674); Cardiolipin synthase (CRLS1, Q9UJA2); CDP-diacylglycerol--glycerol-3-phosphate 3-phosphatidyltransferase, mitochondrial (PGS1, Q32NB8); Glycerol-3-phosphate acyltransferase 1, mitochondrial (GPAM, Q9HCL2); Glycerol-3-phosphate dehydrogenase [NAD(+)], cytoplasmic (GPD1, P21695); Phosphatidylglycerophosphatase and protein-tyrosine phosphatase 1 (PTPMT1, Q8WUK0); 1-acyl-sn-glycerol-3-phosphate acyltransferase epsilon (AGPAT5, Q9NUQ2)

Metabolites:
CDP-DG(i-12:0/i-22:0); CDP-DG(i-20:0/i-19:0); CL(i-12:0/i-22:0/i-20:0/i-19:0); Coenzyme A; Cytidine monophosphate; Cytidine triphosphate; Dihydroxyacetone phosphate; Glycerol 3-phosphate; Hydrogen Ion; Isodocosanoyl-CoA; Isododecanoyl-CoA; LPA(i-12:0/0:0); NAD; NADH; PA(i-12:0/i-22:0); PG(i-12:0/i-22:0); PGP(i-12:0/i-22:0); Phosphate; Pyrophosphate; Water

Description:
Cardiolipin (CL) is an important component of the inner mitochondrial membrane where it constitutes about 20% of the total lipid composition. It is essential for the optimal function of numerous enzymes that are involved in mitochondrial energy metabolism. (Wikipedia) Cardiolipin biosynthesis occurs mainly in the mitochondria, but there also exists an alternative synthesis route for CDP-diacylglycerol that takes place in the endoplasmic reticulum. This second route may supplement this pathway. All membrane-localized enzymes are coloured dark green in the image. First, dihydroxyacetone phosphate (or glycerone phosphate) from glycolysis is used by the cytosolic enzyme glycerol-3-phosphate dehydrogenase [NAD(+)] to synthesize sn-glycerol 3-phosphate. Second, the mitochondrial outer membrane enzyme glycerol-3-phosphate acyltransferase esterifies an acyl-group to the sn-1 position of sn-glycerol 3-phosphate to form 1-acyl-sn-glycerol 3-phosphate (lysophosphatidic acid or LPA). Third, the enzyme 1-acyl-sn-glycerol-3-phosphate acyltransferase converts LPA into phosphatidic acid (PA or 1,2-diacyl-sn-glycerol 3-phosphate) by esterifying an acyl-group to the sn-2 position of the glycerol backbone. PA is then transferred to the inner mitochondrial membrane to continue cardiolipin synthesis. Fourth, magnesium-dependent phosphatidate cytidylyltransferase catalyzes the conversion of PA into CDP-diacylglycerol. Fifth, CDP-diacylglycerol--glycerol-3-phosphate 3-phosphatidyltransferase synthesizes phosphatidylglycerophosphate (PGP). Sixth, phosphatidylglycerophosphatase and protein-tyrosine phosphatase dephosphorylates PGP to form phosphatidylglycerol (PG). Last, cardiolipin synthase catalyzes the synthesis of cardiolipin by transferring a phosphatidyl group from a second CDP-diacylglycerol to PG. It requires a divalent metal cation cofactor. Newly synthesized cardiolipins undergo remodeling, a process carried out by the enzyme tafazzin. A mutated tafazzin gene disrupts this post-synthetic remodeling and causes Barth syndrome (BTHS), an X-linked human disease (PMID: 16973164). BTHS patients seem to lack acyl specificity and consequently, many potential cardiolipin species can exist (PMID: 16226238).

References:
PMID 16678169, PMID 21173190, PMID 22409430, PMID 18238778, PMID 16460752, PMID 24549054, PMID 7772607, PMID 14702039, PMID 17974005